One subsystem of Bartonella bacilliformis KC583 SEED model (ModelSEED/ProjectNotebooks), a genome-scale metabolic model of Bartonella bacilliformis KC583: 7 reactions and 8 genes.

reaction | equation | compartment | EC | gene rule | PMID
Shikimate:NADP+ 5-oxidoreductase | NADP + Shikimate <=> NADPH + H+ + 3-Dehydroshikimate | cytosol | 1.1.1.25 | peg.982 | -
Phosphoenolpyruvate:D-erythrose-4-phosphate | H2O + Phosphoenolpyruvate + D-Erythrose4-phosphate => Phosphate + H+ + DAHP | cytosol | 2.5.1.54 | peg.1232 or peg.289 | -
2-Dehydro-3-deoxy-D-arabino-heptonate 7-phosphate phosphate-lyase | DAHP => Phosphate + H+ + 5-Dehydroquinate | cytosol | 4.2.3.4 | peg.1013 | -
3-Dehydroquinate hydro-lyase | 5-Dehydroquinate => H2O + 3-Dehydroshikimate | cytosol | 4.2.1.10 | peg.63 | -
ATP:shikimate 3-phosphotransferase | ATP + Shikimate <=> ADP + 3-phosphoshikimate | cytosol | 2.7.1.71 | peg.1014 | -
Phosphoenolpyruvate:3-phosphoshikimate | Phosphoenolpyruvate + 3-phosphoshikimate <=> Phosphate + H+ + 5-O--1-Carboxyvinyl-3-phosphoshikimate | cytosol | 2.5.1.19 | peg.85 | -
5-O-(1-Carboxyvinyl)-3-phosphoshikimate phosphate-lyase | 5-O--1-Carboxyvinyl-3-phosphoshikimate => Phosphate + H+ + Chorismate | cytosol | 4.2.3.5 | peg.445 | -

Subsystem: Common Pathway For Synthesis of Aromatic Compounds (DAHP synthase to chorismate)